Faecalibacterium_prausnitzii_SL3_3_fna_assembly_RAST_fbamodel_SEED_model (hzauzqy/Exogenous-Nutrients): Purine metabolism
Organism: Faecalibacterium prausnitzii
57 reactions and 41 genes.
The model file names no subsystems; reactions are grouped by the subsystem or pathway that their identifiers have in BiGG, VMH, KEGG or MetaCyc, so a group may be only a fragment of its pathway.

1. ATP:AMP phosphotransferase, EC 2.7.4.3
   H+ + ATP + AMP <-> 2 ADP  (cytosol_0)
   Genes: COBRAProtein18

2. XTP pyrophosphohydrolase, EC 3.6.1.-, 3.6.1.19, 3.6.1.66
   H2O + XTP -> PPi + 2 H+ + XMP  (cytosol_0)
   Genes: COBRAProtein230

3. Xanthosine-5'-phosphate:L-glutamine amido-ligase (AMP-forming), EC 6.3.5.2
   ATP + H2O + XMP + L-Glutamine -> PPi + 3 H+ + AMP + L-Glutamate + GMP  (cytosol_0)
   Genes: COBRAProtein299 or COBRAProtein299

4. Guanosine 5'-monophosphate phosphohydrolase, EC 3.1.3.5
   H2O + GMP -> Phosphate + Guanosine  (cytosol_0)
   Genes: COBRAProtein193 or COBRAProtein194 or COBRAProtein192

5. guanosine phosphate alpha D ribosyltransferase, EC 2.4.2.1, 2.4.2.15
   Phosphate + Guanosine <-> Ribose 1-phosphate + Guanine  (cytosol_0)
   Genes: COBRAProtein173 or COBRAProtein174

6. GMP diphosphate 5 phospho alpha D ribosyltransferase, EC 2.4.2.22, 2.4.2.7, 2.4.2.8
   PRPP + Guanine -> PPi + H+ + GMP  (cytosol_0)
   Genes: COBRAProtein127

7. ATP GMP phosphotransferase, EC 2.7.4.8
   H+ + ATP + GMP <-> ADP + GDP  (cytosol_0)
   Genes: COBRAProtein323

8. Deoxyguanosine:orthophosphate ribosyltransferase, EC 2.4.2.1, 2.4.2.4
   Phosphate + Deoxyguanosine <-> deoxyribose-1-phosphate + Guanine  (cytosol_0)
   Genes: COBRAProtein173 or COBRAProtein174

9. Deoxyadenosine:orthophosphate ribosyltransferase, EC 2.4.2.1
   Phosphate + Deoxyadenosine <-> Adenine + deoxyribose-1-phosphate  (cytosol_0)
   Genes: COBRAProtein173 or COBRAProtein174

10. Adenine aminohydrolase, EC 3.5.4.2
   H+ + H2O + Adenine -> HYXN + NH3  (cytosol_0)
   Genes: COBRAProtein279

11. IMP diphosphate phospho D ribosyltransferase, EC 2.4.2.8
   PRPP + HYXN -> PPi + H+ + IMP  (cytosol_0)
   Genes: COBRAProtein127

12. IMP:L-aspartate ligase (GDP-forming), EC 6.3.4.4
   IMP + L-Aspartate + GTP -> 2 H+ + Phosphate + Adenylosuccinate + GDP  (cytosol_0)
   Genes: COBRAProtein377 or COBRAProtein376

13. N6 1 2 dicarboxyethylAMP AMP lyase fumarate forming, EC 4.3.2.2
   Adenylosuccinate <-> Fumarate + AMP  (cytosol_0)
   Genes: COBRAProtein177 or COBRAProtein177

14. 1 5 Phosphoribosyl 5 amino 4 N succinocarboxamide imidazole AMP lyase, EC 4.3.2.2
   SAICAR <-> H+ + Fumarate + AICAR  (cytosol_0)
   Genes: COBRAProtein177

15. 1 5 Phosphoribosyl 5 amino 4 imidazolecarboxamide pyrophosphate phosphoribosyltransferase, EC 2.4.2.7
   PPi + H+ + AICAR <-> PRPP + 5-Amino-4-imidazolecarboxyamide  (cytosol_0)
   Genes: COBRAProtein199

16. AMP diphosphate phospho D ribosyltransferase, EC 2.4.2.7, 2.4.2.8
   PRPP + Adenine -> PPi + H+ + AMP  (cytosol_0)
   Genes: COBRAProtein199

17. 5 phosphoribosylamine diphosphate phospho alpha D ribosyltransferase glutamate amidating, EC 2.4.2.14
   PRPP + H2O + L-Glutamine -> PPi + H+ + L-Glutamate + 5-Phosphoribosylamine  (cytosol_0)
   Genes: COBRAProtein340

18. 5-Phospho-D-ribosylamine:glycine ligase (ADP-forming), EC 6.3.4.13
   ATP + Glycine + 5-Phosphoribosylamine -> H+ + ADP + Phosphate + GAR  (cytosol_0)
   Genes: COBRAProtein506

19. 10 Formyltetrahydrofolate 5 phosphoribosylglycinamide formyltransferase, EC 2.1.2.2
   10-Formyltetrahydrofolate + GAR <-> H+ + Tetrahydrofolate + N-Formyl-GAR  (cytosol_0)
   Genes: COBRAProtein498

20. 10 Formyltetrahydrofolate 5 phosphoribosyl 5 amino 4 imidazolecarboxamide formyltransferase, EC 2.1.2.3
   10-Formyltetrahydrofolate + AICAR <-> Tetrahydrofolate + FAICAR  (cytosol_0)
   Genes: COBRAProtein567

21. IMP 1,2-hydrolase (decyclizing), EC 2.1.2.3, 3.5.4.10
   IMP + H2O <-> FAICAR  (cytosol_0)
   Genes: COBRAProtein492

22. 5 Phosphoribosylformylglycinamide L glutamine amido ligase ADP forming, EC 6.3.5.3
   ATP + H2O + L-Glutamine + N-Formyl-GAR -> H+ + ADP + Phosphate + L-Glutamate + 5'-Phosphoribosylformylglycinamidine  (cytosol_0)
   Genes: COBRAProtein593 and COBRAProtein593

23. 2 Formamido N1 5 phosphoribosylacetamidine cyclo ligase ADP forming, EC 6.3.3.1
   ATP + 5'-Phosphoribosylformylglycinamidine -> H+ + ADP + Phosphate + AIR  (cytosol_0)
   Genes: COBRAProtein565

24. XMP:pyrophosphate phosphoribosyltransferase, EC 2.4.2.22, 2.4.2.8
   PRPP + XAN -> PPi + H+ + XMP  (cytosol_0)
   Genes: COBRAProtein485

25. Xanthosine 5'-phosphate phosphohydrolase, EC 3.1.3.5
   H2O + XMP -> Phosphate + Xanthosine  (cytosol_0)
   Genes: COBRAProtein193 or COBRAProtein194 or COBRAProtein192

26. Xanthosine:orthophosphate ribosyltransferase, EC 2.4.2.-, 2.4.2.1
   Phosphate + Xanthosine <-> Ribose 1-phosphate + XAN  (cytosol_0)
   Genes: COBRAProtein174 or COBRAProtein173

27. inosine phosphate alpha D ribosyltransferase, EC 2.4.2.1, 2.4.2.15
   Phosphate + Inosine <-> HYXN + Ribose 1-phosphate  (cytosol_0)
   Genes: COBRAProtein174 or COBRAProtein173

28. Deoxyinosine:orthophosphate ribosyltransferase, EC 2.4.2.1, 2.4.2.4
   Phosphate + Deoxyinosine <-> HYXN + deoxyribose-1-phosphate  (cytosol_0)
   Genes: COBRAProtein174 or COBRAProtein173

29. Adenosine phosphate alpha D ribosyltransferase, EC 2.4.2.1
   Phosphate + Adenosine <-> Ribose 1-phosphate + Adenine  (cytosol_0)
   Genes: COBRAProtein174 or COBRAProtein173

30. IMP:NAD+ oxidoreductase, EC 1.1.1.205
   IMP + H2O + NAD <-> H+ + XMP + NADH  (cytosol_0)
   Genes: COBRAProtein581

31. Inosine 5'-monophosphate phosphohydrolase, EC 3.1.3.5, 3.1.3.99
   IMP + H2O -> Phosphate + Inosine  (cytosol_0)
   Genes: COBRAProtein192 or COBRAProtein194 or COBRAProtein193

32. guanosine 3 5 bisdiphosphate 3 diphosphohydrolase, EC 3.1.7.2
   H2O + Guanosine 3',5'-bis(diphosphate) -> PPi + GDP  (cytosol_0)
   Genes: COBRAProtein255

33. Inosine 5'-triphosphate pyrophosphohydrolase, EC 3.6.1.-, 3.6.1.19, 3.6.1.8
   H2O + ITP -> PPi + 2 H+ + IMP  (cytosol_0)
   Genes: COBRAProtein230

34. 2 Deoxyguanosine 5 triphosphate oxydized thioredoxin 2 oxidoreductase, EC 1.17.4.2
   trdrd + GTP -> H2O + trdox + dGTP  (cytosol_0)
   Genes: COBRAProtein208 or COBRAProtein209

35. dGTP pyruvate 2 O phosphotransferase, EC 2.7.1.40
   Pyruvate + dGTP <-> H+ + Phosphoenolpyruvate + dGDP  (cytosol_0)
   Genes: COBRAProtein16 or COBRAProtein15

36. dATP pyruvate 2 O phosphotransferase, EC 2.7.1.40
   Pyruvate + dATP <-> H+ + Phosphoenolpyruvate + dADP  (cytosol_0)
   Genes: COBRAProtein16 or COBRAProtein15

37. ATP dAMP phosphotransferase, EC 2.7.4.11, 2.7.4.3
   H+ + ATP + dAMP <-> ADP + dADP  (cytosol_0)
   Genes: COBRAProtein18

38. ATP:(d)GMP phosphotransferase, EC 2.7.4.12, 2.7.4.8
   H+ + ATP + dGMP <-> ADP + dGDP  (cytosol_0)
   Genes: COBRAProtein323

39. 2 Deoxyguanosine 5 triphosphate diphosphohydrolase, EC 3.6.1.-, 3.6.1.19
   H2O + dGTP -> PPi + 2 H+ + dGMP  (cytosol_0)
   Genes: COBRAProtein343

40. 2'-Deoxyguanosine 5'-monophosphate phosphohydrolase, EC 3.1.3.5
   H2O + dGMP -> Phosphate + Deoxyguanosine  (cytosol_0)
   Genes: COBRAProtein194 or COBRAProtein192 or COBRAProtein193

41. rxn04457
   5-Hydroxy-2-oxo-4-ureido-2,5-dihydro-1H-imidazole-5-carboxylate -> CO2 + (R)-Allantoin  (cytosol_0)
   Genes: unknown gene

42. Adenosine 5'-monophosphate phosphohydrolase, EC 3.1.3.5
   H2O + AMP -> Phosphate + Adenosine  (cytosol_0)
   Genes: COBRAProtein193 or COBRAProtein194 or COBRAProtein192

43. 5-carboxyamino-1-(5-phospho-D-ribosyl)imidazole carboxymutase, EC 5.4.99.18
   5-phosphoribosyl-5-carboxyaminoimidazole <-> 5'-Phosphoribosyl-4-carboxy-5-aminoimidazole  (cytosol_0)
   Genes: COBRAProtein495

44. 1 5 Phosphoribosyl 5 amino 4 carboxyimidazole L aspartate ligase ADP forming, EC 6.3.2.6
   ATP + L-Aspartate + 5'-Phosphoribosyl-4-carboxy-5-aminoimidazole -> H+ + ADP + Phosphate + SAICAR  (cytosol_0)
   Genes: COBRAProtein477

45. ADPribose ribophosphohydrolase, EC 3.6.1.-, 3.6.1.13, 3.6.1.21
   H2O + ADPribose -> 2 H+ + AMP + ribose-5-phosphate  (cytosol_0)
   Genes: COBRAProtein503

46. 2 Deoxyadenosine 5 diphosphate oxidized thioredoxin 2 oxidoreductase, EC 1.17.4.1
   ADP + trdrd -> H2O + trdox + dADP  (cytosol_0)
   Genes: COBRAProtein518 or COBRAProtein517

47. GTP pyruvate 2 O phosphotransferase, EC 2.7.1.40
   Pyruvate + GTP -> H+ + Phosphoenolpyruvate + GDP  (cytosol_0)
   Genes: COBRAProtein15 or COBRAProtein16

48. ATP GTP 3 diphosphotransferase, EC 2.7.6.5
   ATP + GTP -> 2 H+ + AMP + Guanosine 5'-triphosphate,3'-diphosphate  (cytosol_0)
   Genes: COBRAProtein255

49. ATP diphosphate lyase cyclizing 3 5 cyclic AMP forming, EC 4.6.1.1
   ATP -> PPi + H+ + cAMP  (cytosol_0)
   Genes: COBRAProtein542 or COBRAProtein541

50. GTP phosphohydrolase (vesicle-releasing), EC 3.6.1.15, 3.6.1.5, 3.6.5.1
   H2O + GTP -> H+ + Phosphate + GDP  (cytosol_0)
   Genes: COBRAProtein582 or COBRAProtein583

51. 2'-Deoxyadenosine 5'-monophosphate phosphohydrolase, EC 3.1.3.5
   H2O + dAMP -> Phosphate + Deoxyadenosine  (cytosol_0)
   Genes: COBRAProtein192 or COBRAProtein194 or COBRAProtein193

52. GTP diphosphohydrolase diphosphate forming, EC 3.6.1.19, 3.6.1.8
   H2O + GTP -> PPi + 2 H+ + GMP  (cytosol_0)
   Genes: COBRAProtein343

53. 2 Deoxyguanosine 5 diphosphate oxidized thioredoxin 2 oxidoreductase, EC 1.17.4.1
   trdrd + GDP -> H2O + trdox + dGDP  (cytosol_0)
   Genes: COBRAProtein518 or COBRAProtein517 or COBRAProtein569 or COBRAProtein568

54. ATP diphosphohydrolase diphosphate forming, EC 3.6.1.8
   ATP + H2O -> PPi + 2 H+ + AMP  (cytosol_0)
   Genes: COBRAProtein343

55. 2'-Deoxyinosine-5'-triphosphate pyrophosphohydrolase, EC 3.6.1.-, 3.6.1.19
   H2O + dITP -> PPi + 2 H+ + dIMP  (cytosol_0)
   Genes: COBRAProtein230

56. 2 Deoxyadenosine 5 triphosphate oxydized thioredoxin 2 oxidoreductase, EC 1.17.4.2
   ATP + trdrd -> H2O + trdox + dATP  (cytosol_0)
   Genes: COBRAProtein208 or COBRAProtein209

57. ATP GDP phosphotransferase, EC 2.7.4.6
   ATP + GDP -> ADP + GTP  (cytosol_0)
   Genes: unknown gene